Valine, leucine and isoleucine biosynthesis in Enterobacteriaceae bacterium (strain FGI 57)
Subsystem of Path2Models BMID000000142321, a genome-scale metabolic model of Enterobacteriaceae bacterium (strain FGI 57). It holds 24 reactions and 18 genes.
The model assigns no subsystems; reactions are grouped by the KEGG pathway of their KEGG reaction, so a group may be only a fragment of its pathway. Arrows are two-way because the pipeline did not curate directions.

- H2O + citraconate(2-) ⇌ D-erythro-3-methylmalate(2-) in the intracellular. R03898 (EC 4.2.1.35), encoded by D782_3796 or D782_3797.
- NADH(2-) + CO(2) + 2-oxobutanoate ⇌ D-erythro-3-methylmalate(2-) + NAD(+) in the intracellular. (2R,3S)-3-methylmalate:NAD+ oxidoreductase (EC 1.1.1.85, 1.1.1.n5), encoded by D782_3795.
- H(+) + NADH(2-) + (2S)-2-isopropyl-3-oxosuccinate(2-) ⇌ NAD(+) + (2R,3S)-3-isopropylmalate(2-) in the intracellular. 3-Isopropylmalate:NAD+ oxidoreductase (EC 1.1.1.85), encoded by D782_3795.
- (2R,3S)-3-isopropylmalate(2-) ⇌ 2-isopropylmaleate(2-) + H2O in the intracellular. 3-Isopropylmalate hydro-lyase (EC 4.2.1.33), encoded by D782_3796 or D782_3797.
- (2S)-2-isopropylmalate(2-) ⇌ 2-isopropylmaleate(2-) + H2O in the intracellular. 2-Isopropylmalate hydro-lyase (EC 4.2.1.33), encoded by D782_3796 or D782_3797.
- H(+) + NADH(2-) + NH4(+) + 4-methyl-2-oxopentanoate ⇌ L-leucine zwitterion + H2O + NAD(+) in the intracellular. L-leucine:NAD+ oxidoreductase (deaminating) (EC 1.4.1.9), encoded by D782_4381.
- 4-methyl-2-oxopentanoate + L-glutamate ⇌ L-leucine zwitterion + 2-oxoglutarate in the intracellular. L-Leucine:2-oxoglutarate aminotransferase (EC 2.6.1.42, 2.6.1.6, 2.6.1.67), encoded by D782_4381.
- 3-methyl-2-oxobutanoate + L-glutamate ⇌ L-valine zwitterion + 2-oxoglutarate in the intracellular. L-Valine:2-oxoglutarate aminotransferase (EC 2.6.1.42, 2.6.1.6), encoded by D782_4381 or D782_0153 or D782_1381.
- 2-oxoglutarate + L-isoleucine zwitterion ⇌ (S)-3-methyl-2-oxovalerate + L-glutamate in the intracellular. L-Isoleucine:2-oxoglutarate aminotransferase (EC 2.6.1.42, 2.6.1.67), encoded by D782_4381.
- H2O + (S)-3-methyl-2-oxovalerate ⇌ (2R,3R)-2,3-dihydroxy-3-methylpentanoate in the intracellular. (R)-2,3-Dihydroxy-3-methylpentanoate hydro-lyase (EC 4.2.1.9), encoded by D782_4380.
- H(+) + (R)-3-hydroxy-3-methyl-2-oxopentanoate + NADPH ⇌ (2R,3R)-2,3-dihydroxy-3-methylpentanoate + NADP(+) in the intracellular. (R)-2,3-Dihydroxy-3-methylpentanoate:NADP+ oxidoreductase (isomerizing) (EC 1.1.1.86), encoded by D782_4377.
- H(+) + 3-hydroxy-3-methyl-2-oxobutanoate + NADPH ⇌ NADP(+) + 2,3-dihydroxy-3-methylbutanoate in the intracellular. (R)-2,3-Dihydroxy-3-methylbutanoate:NADP+ oxidoreductase (isomerizing) (EC 1.1.1.86), encoded by D782_4377.
- 2,3-dihydroxy-3-methylbutanoate ⇌ H2O + 3-methyl-2-oxobutanoate in the intracellular. 2,3-Dihydroxy-3-methylbutanoate hydro-lyase (EC 4.2.1.9), encoded by D782_4380.
- H2O + acetyl-CoA(4-) + 3-methyl-2-oxobutanoate ⇌ H(+) + CoA + (2S)-2-isopropylmalate(2-) in the intracellular. acetyl-CoA:3-methyl-2-oxobutanoate C-acetyltransferase (thioester-hydrolysing, carboxymethyl-forming) (EC 2.3.3.13, 4.1.3.12), encoded by D782_3794.
- 3-methyl-2-oxobutanoate + L-alanine zwitterion ⇌ L-valine zwitterion + pyruvate in the intracellular. L-Valine:pyruvate aminotransferase (EC 2.6.1.66), encoded by D782_0153 or D782_1381 or D782_4381.
- H(+) + 2-oxobutanoate + pyruvate ⇌ (S)-2-hydroxy-2-ethyl-3-oxobutanoate + CO(2) in the intracellular. pyruvate:2-oxobutanoate acetaldehydetransferase (decarboxylating) (EC 2.2.1.6, 4.1.3.18), encoded by D782_0026 or D782_0027 or D782_0777 or D782_3791 or D782_3792 or D782_4382 or D782_4383.
- (S)-2-hydroxy-2-ethyl-3-oxobutanoate ⇌ (R)-3-hydroxy-3-methyl-2-oxopentanoate in the intracellular. (S)-2-Aceto-2-hydroxybutanoate:NADP+ oxidoreductase (isomerizing) (EC 1.1.1.86, 5.4.99.3), encoded by D782_4377.
- H(+) + 2 pyruvate ⇌ CO(2) + 2-acetyllactate in the intracellular. pyruvate:pyruvate acetaldehydetransferase (decarboxylating) (EC 2.2.1.6, 4.1.3.18), encoded by D782_0026 or D782_0027 or D782_0777 or D782_3791 or D782_3792 or D782_4382 or D782_4383.
- 3-hydroxy-3-methyl-2-oxobutanoate ⇌ 2-acetyllactate in the intracellular. 2-Acetolactate methylmutase (EC 1.1.1.86, 5.4.99.3), encoded by D782_4377.
- H(+) + (2S)-2-isopropyl-3-oxosuccinate(2-) ⇌ CO(2) + 4-methyl-2-oxopentanoate in the intracellular. R01652 (EC 1.1.1.85), encoded by D782_3795.
- H(+) + NADH(2-) + NH4(+) + 3-methyl-2-oxobutanoate ⇌ L-valine zwitterion + H2O + NAD(+) in the intracellular. L-Valine:NAD+ oxidoreductase(deaminating) (EC 1.4.1.23, 1.4.1.9), encoded by D782_0153 or D782_1381 or D782_4381.
- H2O + L-isoleucine zwitterion + NAD(+) ⇌ H(+) + NADH(2-) + NH4(+) + (S)-3-methyl-2-oxovalerate in the intracellular. L-Isoleucine:NAD+ oxidoreductase(deaminating) (EC 1.4.1.9), encoded by D782_4381.
- NH4(+) + 2-oxobutanoate ⇌ L-threonine zwitterion in the intracellular. L-threonine ammonia-lyase (2-oxobutanoate-forming) (EC 4.3.1.19), encoded by D782_0575 or D782_4379.
- H2O + citraconate(2-) ⇌ D-citramalate(2-) in the intracellular. (R)-2-Methylmalate hydro-lyase (EC 4.2.1.35), encoded by D782_3796 or D782_3797.

Genes: D782_0575, D782_4379, D782_4381, D782_0153, D782_1381, D782_3796, D782_3797, D782_3795, D782_4377, D782_3794, D782_4380, D782_0026, D782_0027, D782_0777, D782_3791, D782_3792, D782_4382, D782_4383